Pathway: Metabolic pathways - Bacillus bombysepticus (part 1 of 8)
KEGG pathway bby01100
Organism: Bacillus bombysepticus (Prokaryotes > Bacteria > Bacilli > Bacillus)
Derived from the reference map by orthology, which does not show that the pathway is active here.
Class: Pathway map

Fatty acid biosynthesis, elongation (module M00083, complete in this genome):
1) Acetyl-[acyl-carrier protein] + Malonyl-[acyl-carrier protein] <=> Acetoacetyl-[acp]. Acetyl-[acyl-carrier protein] + Malonyl-[acyl-carrier protein] <=> Acetoacetyl-[acp] + CO2 + Acyl-carrier protein (R04355, EC 2.3.1.179). Catalysed by 3-oxoacyl-[acyl-carrier-protein] synthase II: CY96_05080.
2) Acetoacetyl-[acp] <=> (3R)-3-Hydroxybutanoyl-[acyl-carrier protein]. (3R)-3-Hydroxybutanoyl-[acyl-carrier protein] + NADP+ <=> Acetoacetyl-[acp] + NADPH + H+ (R04533, EC 1.1.1.100). Catalysed by 3-oxoacyl-[acyl-carrier protein] reductase: CY96_00065, CY96_15680, CY96_16770, CY96_18010, CY96_18330, fabG (CY96_22265), CY96_28740.
3) (3R)-3-Hydroxybutanoyl-[acyl-carrier protein] <=> But-2-enoyl-[acyl-carrier protein]. (3R)-3-Hydroxybutanoyl-[acyl-carrier protein] <=> But-2-enoyl-[acyl-carrier protein] + H2O (R04428, EC 4.2.1.59). Catalysed by 3-hydroxyacyl-[acyl-carrier-protein] dehydratase: CY96_13300, CY96_25485.
4) But-2-enoyl-[acyl-carrier protein] <=> Butyryl-[acp]. Butyryl-[acp] + NAD+ <=> But-2-enoyl-[acyl-carrier protein] + NADH + H+ (R04429, EC 1.3.1.9). Catalysed by enoyl-[acyl-carrier protein] reductase I: CY96_05305. Alternatively: Butyryl-[acp] + NADP+ <=> But-2-enoyl-[acyl-carrier protein] + NADPH + H+ (R04430, EC 1.3.1.10). Catalysed by enoyl-[acyl-carrier protein] reductase I: CY96_05305.
5) Butyryl-[acp] + Malonyl-[acyl-carrier protein] <=> 3-Oxohexanoyl-[acp]. Butyryl-[acp] + Malonyl-[acyl-carrier protein] <=> 3-Oxohexanoyl-[acp] + CO2 + Acyl-carrier protein (R04952, EC 2.3.1.179). Catalysed by 3-oxoacyl-[acyl-carrier-protein] synthase II: CY96_05080.
6) 3-Oxohexanoyl-[acp] <=> (3R)-3-Hydroxyhexanoyl-[acyl-carrier protein]. (3R)-3-Hydroxyhexanoyl-[acyl-carrier protein] + NADP+ <=> 3-Oxohexanoyl-[acp] + NADPH + H+ (R04953, EC 1.1.1.100). Catalysed by 3-oxoacyl-[acyl-carrier protein] reductase: CY96_00065, CY96_15680, CY96_16770, CY96_18010, CY96_18330, fabG, CY96_28740.
7) (3R)-3-Hydroxyhexanoyl-[acyl-carrier protein] <=> trans-Hex-2-enoyl-[acp]. (3R)-3-Hydroxyhexanoyl-[acyl-carrier protein] <=> trans-Hex-2-enoyl-[acp] + H2O (R04954, EC 4.2.1.59). Catalysed by 3-hydroxyacyl-[acyl-carrier-protein] dehydratase: CY96_13300, CY96_25485.
8) trans-Hex-2-enoyl-[acp] <=> Hexanoyl-[acp]. Hexanoyl-[acp] + NAD+ <=> trans-Hex-2-enoyl-[acp] + NADH + H+ (R04955, EC 1.3.1.9). Catalysed by enoyl-[acyl-carrier protein] reductase I: CY96_05305. Alternatively: Hexanoyl-[acp] + NADP+ <=> trans-Hex-2-enoyl-[acp] + NADPH + H+ (R04956, EC 1.3.1.10). Catalysed by enoyl-[acyl-carrier protein] reductase I: CY96_05305.
9) Hexanoyl-[acp] + Malonyl-[acyl-carrier protein] <=> 3-Oxooctanoyl-[acp]. Hexanoyl-[acp] + Malonyl-[acyl-carrier protein] <=> 3-Oxooctanoyl-[acp] + CO2 + Acyl-carrier protein (R04957, EC 2.3.1.179). Catalysed by 3-oxoacyl-[acyl-carrier-protein] synthase II: CY96_05080.
10) 3-Oxooctanoyl-[acp] <=> (3R)-3-Hydroxyoctanoyl-[acyl-carrier protein]. (3R)-3-Hydroxyoctanoyl-[acyl-carrier protein] + NADP+ <=> 3-Oxooctanoyl-[acp] + NADPH + H+ (R04536, EC 1.1.1.100). Catalysed by 3-oxoacyl-[acyl-carrier protein] reductase: CY96_00065, CY96_15680, CY96_16770, CY96_18010, CY96_18330, fabG, CY96_28740.
11) (3R)-3-Hydroxyoctanoyl-[acyl-carrier protein] <=> trans-Oct-2-enoyl-[acp]. (3R)-3-Hydroxyoctanoyl-[acyl-carrier protein] <=> trans-Oct-2-enoyl-[acp] + H2O (R04537, EC 4.2.1.59). Catalysed by 3-hydroxyacyl-[acyl-carrier-protein] dehydratase: CY96_13300, CY96_25485.
12) trans-Oct-2-enoyl-[acp] <=> Octanoyl-[acp]. Octanoyl-[acp] + NAD+ <=> trans-Oct-2-enoyl-[acp] + NADH + H+ (R04958, EC 1.3.1.9). Catalysed by enoyl-[acyl-carrier protein] reductase I: CY96_05305. Alternatively: Octanoyl-[acp] + NADP+ <=> trans-Oct-2-enoyl-[acp] + NADPH + H+ (R04959, EC 1.3.1.10). Catalysed by enoyl-[acyl-carrier protein] reductase I: CY96_05305.
13) Octanoyl-[acp] + Malonyl-[acyl-carrier protein] <=> 3-Oxodecanoyl-[acp]. Octanoyl-[acp] + Malonyl-[acyl-carrier protein] <=> 3-Oxodecanoyl-[acp] + CO2 + Acyl-carrier protein (R04960, EC 2.3.1.179). Catalysed by 3-oxoacyl-[acyl-carrier-protein] synthase II: CY96_05080.
14) 3-Oxodecanoyl-[acp] <=> (3R)-3-Hydroxydecanoyl-[acyl-carrier protein]. (3R)-3-Hydroxydecanoyl-[acyl-carrier protein] + NADP+ <=> 3-Oxodecanoyl-[acp] + NADPH (R04534, EC 1.1.1.100). Catalysed by 3-oxoacyl-[acyl-carrier protein] reductase: CY96_00065, CY96_15680, CY96_16770, CY96_18010, CY96_18330, fabG, CY96_28740.
15) (3R)-3-Hydroxydecanoyl-[acyl-carrier protein] <=> trans-Dec-2-enoyl-[acp]. (3R)-3-Hydroxydecanoyl-[acyl-carrier protein] <=> trans-Dec-2-enoyl-[acp] + H2O (R04535, EC 4.2.1.59). Catalysed by 3-hydroxyacyl-[acyl-carrier-protein] dehydratase: CY96_13300, CY96_25485.
16) trans-Dec-2-enoyl-[acp] <=> Decanoyl-[acp]. Decanoyl-[acp] + NAD+ <=> trans-Dec-2-enoyl-[acp] + NADH + H+ (R04961, EC 1.3.1.9). Catalysed by enoyl-[acyl-carrier protein] reductase I: CY96_05305. Alternatively: Decanoyl-[acp] + NADP+ <=> trans-Dec-2-enoyl-[acp] + NADPH + H+ (R04962, EC 1.3.1.10). Catalysed by enoyl-[acyl-carrier protein] reductase I: CY96_05305.
17) Decanoyl-[acp] + Malonyl-[acyl-carrier protein] <=> 3-Oxododecanoyl-[acp]. Decanoyl-[acp] + Malonyl-[acyl-carrier protein] <=> 3-Oxododecanoyl-[acp] + CO2 + Acyl-carrier protein (R04963, EC 2.3.1.179). Catalysed by 3-oxoacyl-[acyl-carrier-protein] synthase II: CY96_05080.
18) 3-Oxododecanoyl-[acp] <=> (3R)-3-Hydroxydodecanoyl-[acyl-carrier protein]. (3R)-3-Hydroxydodecanoyl-[acyl-carrier protein] + NADP+ <=> 3-Oxododecanoyl-[acp] + NADPH + H+ (R04964, EC 1.1.1.100). Catalysed by 3-oxoacyl-[acyl-carrier protein] reductase: CY96_00065, CY96_15680, CY96_16770, CY96_18010, CY96_18330, fabG, CY96_28740.
19) (3R)-3-Hydroxydodecanoyl-[acyl-carrier protein] <=> trans-Dodec-2-enoyl-[acp]. (3R)-3-Hydroxydodecanoyl-[acyl-carrier protein] <=> trans-Dodec-2-enoyl-[acp] + H2O (R04965, EC 4.2.1.59). Catalysed by 3-hydroxyacyl-[acyl-carrier-protein] dehydratase: CY96_13300, CY96_25485.
20) trans-Dodec-2-enoyl-[acp] <=> Dodecanoyl-[acyl-carrier protein]. Dodecanoyl-[acyl-carrier protein] + NAD+ <=> trans-Dodec-2-enoyl-[acp] + NADH + H+ (R04724, EC 1.3.1.9). Catalysed by enoyl-[acyl-carrier protein] reductase I: CY96_05305. Alternatively: Dodecanoyl-[acyl-carrier protein] + NADP+ <=> trans-Dodec-2-enoyl-[acp] + NADPH + H+ (R04725, EC 1.3.1.10). Catalysed by enoyl-[acyl-carrier protein] reductase I: CY96_05305.
21) Dodecanoyl-[acyl-carrier protein] + Malonyl-[acyl-carrier protein] <=> 3-Oxotetradecanoyl-[acp]. Dodecanoyl-[acyl-carrier protein] + Malonyl-[acyl-carrier protein] <=> 3-Oxotetradecanoyl-[acp] + CO2 + Acyl-carrier protein (R04726, EC 2.3.1.179). Catalysed by 3-oxoacyl-[acyl-carrier-protein] synthase II: CY96_05080.
22) 3-Oxotetradecanoyl-[acp] <=> (3R)-3-Hydroxytetradecanoyl-[acyl-carrier protein]. (3R)-3-Hydroxytetradecanoyl-[acyl-carrier protein] + NADP+ <=> 3-Oxotetradecanoyl-[acp] + NADPH + H+ (R04566, EC 1.1.1.100). Catalysed by 3-oxoacyl-[acyl-carrier protein] reductase: CY96_00065, CY96_15680, CY96_16770, CY96_18010, CY96_18330, fabG, CY96_28740.
23) (3R)-3-Hydroxytetradecanoyl-[acyl-carrier protein] <=> trans-Tetradec-2-enoyl-[acp]. (3R)-3-Hydroxytetradecanoyl-[acyl-carrier protein] <=> trans-Tetradec-2-enoyl-[acp] + H2O (R04568, EC 4.2.1.59). Catalysed by 3-hydroxyacyl-[acyl-carrier-protein] dehydratase: CY96_13300, CY96_25485.
24) trans-Tetradec-2-enoyl-[acp] <=> Tetradecanoyl-[acp]. Tetradecanoyl-[acp] + NAD+ <=> trans-Tetradec-2-enoyl-[acp] + NADH + H+ (R04966, EC 1.3.1.9). Catalysed by enoyl-[acyl-carrier protein] reductase I: CY96_05305. Alternatively: Tetradecanoyl-[acp] + NADP+ <=> trans-Tetradec-2-enoyl-[acp] + NADPH + H+ (R04967, EC 1.3.1.10). Catalysed by enoyl-[acyl-carrier protein] reductase I: CY96_05305.
25) Tetradecanoyl-[acp] + Malonyl-[acyl-carrier protein] <=> 3-Oxohexadecanoyl-[acp]. Tetradecanoyl-[acp] + Malonyl-[acyl-carrier protein] <=> 3-Oxohexadecanoyl-[acp] + CO2 + Acyl-carrier protein (R04968, EC 2.3.1.179). Catalysed by 3-oxoacyl-[acyl-carrier-protein] synthase II: CY96_05080.
26) 3-Oxohexadecanoyl-[acp] <=> (3R)-3-Hydroxypalmitoyl-[acyl-carrier protein]. (3R)-3-Hydroxypalmitoyl-[acyl-carrier protein] + NADP+ <=> 3-Oxohexadecanoyl-[acp] + NADPH + H+ (R04543, EC 1.1.1.100). Catalysed by 3-oxoacyl-[acyl-carrier protein] reductase: CY96_00065, CY96_15680, CY96_16770, CY96_18010, CY96_18330, fabG, CY96_28740.
27) (3R)-3-Hydroxypalmitoyl-[acyl-carrier protein] <=> trans-Hexadec-2-enoyl-[acp]. (3R)-3-Hydroxypalmitoyl-[acyl-carrier protein] <=> trans-Hexadec-2-enoyl-[acp] + H2O (R04544, EC 4.2.1.59). Catalysed by 3-hydroxyacyl-[acyl-carrier-protein] dehydratase: CY96_13300, CY96_25485.
28) trans-Hexadec-2-enoyl-[acp] <=> Hexadecanoyl-[acp]. Hexadecanoyl-[acp] + NAD+ <=> trans-Hexadec-2-enoyl-[acp] + NADH + H+ (R04969, EC 1.3.1.9). Catalysed by enoyl-[acyl-carrier protein] reductase I: CY96_05305. Alternatively: Hexadecanoyl-[acp] + NADP+ <=> trans-Hexadec-2-enoyl-[acp] + NADPH + H+ (R04970, EC 1.3.1.10). Catalysed by enoyl-[acyl-carrier protein] reductase I: CY96_05305.

Citrate cycle (TCA cycle, Krebs cycle) (module M00009, complete in this genome):
1) Acetyl-CoA + Oxaloacetate <=> Citrate. Citrate + CoA <=> Acetyl-CoA + H2O + Oxaloacetate (R00351, EC 2.3.3.1, 2.3.3.5). Catalysed by citrate synthase: CY96_10555, CY96_22125.
2) Citrate <=> Isocitrate. Citrate <=> cis-Aconitate + H2O (R01325, EC 4.2.1.3). Catalysed by aconitate hydratase: CY96_17065. Then: Isocitrate <=> cis-Aconitate + H2O (R01900, EC 4.2.1.3). Catalysed by aconitate hydratase: CY96_17065. Alternatively: Citrate <=> Isocitrate (R01324, EC 4.2.1.3). Catalysed by aconitate hydratase: CY96_17065.
3) Isocitrate <=> 2-Oxoglutarate. Isocitrate + NADP+ <=> Oxalosuccinate + NADPH + H+ (R01899, EC 1.1.1.42). Catalysed by isocitrate dehydrogenase: CY96_22120. Then: Oxalosuccinate <=> 2-Oxoglutarate + CO2 (R00268, EC 1.1.1.42). Catalysed by isocitrate dehydrogenase: CY96_22120. Alternatively: Isocitrate + NADP+ <=> 2-Oxoglutarate + CO2 + NADPH + H+ (R00267, EC 1.1.1.42). Catalysed by isocitrate dehydrogenase: CY96_22120.
4) 2-Oxoglutarate + Enzyme N6-(lipoyl)lysine => [Dihydrolipoyllysine-residue succinyltransferase] S-succinyldihydrolipoyllysine. 2-Oxoglutarate + Thiamin diphosphate <=> 3-Carboxy-1-hydroxypropyl-ThPP + CO2 (R00621, EC 1.2.4.2). Catalysed by 2-oxoglutarate dehydrogenase E1 component: CY96_05485. Then: 3-Carboxy-1-hydroxypropyl-ThPP + Enzyme N6-(lipoyl)lysine <=> [Dihydrolipoyllysine-residue succinyltransferase] S-succinyldihydrolipoyllysine + Thiamin diphosphate (R03316, EC 1.2.4.2). Catalysed by 2-oxoglutarate dehydrogenase E1 component: CY96_05485. Alternatively: 2-Oxoglutarate + Enzyme N6-(lipoyl)lysine <=> [Dihydrolipoyllysine-residue succinyltransferase] S-succinyldihydrolipoyllysine + CO2 (R01700, EC 1.2.4.2). Catalysed by 2-oxoglutarate dehydrogenase E1 component: CY96_05485.
5) [Dihydrolipoyllysine-residue succinyltransferase] S-succinyldihydrolipoyllysine => Succinyl-CoA + Enzyme N6-(dihydrolipoyl)lysine. Succinyl-CoA + Enzyme N6-(dihydrolipoyl)lysine <=> CoA + [Dihydrolipoyllysine-residue succinyltransferase] S-succinyldihydrolipoyllysine (R02570, EC 2.3.1.61). Catalysed by 2-oxoglutarate dehydrogenase E2 component (dihydrolipoamide succinyltransferase): CY96_05480.
6) Enzyme N6-(dihydrolipoyl)lysine <=> Enzyme N6-(lipoyl)lysine. Enzyme N6-(dihydrolipoyl)lysine + NAD+ <=> Enzyme N6-(lipoyl)lysine + NADH + H+ (R07618, EC 1.8.1.4). Catalysed by dihydrolipoyl dehydrogenase: acoL (CY96_12630), CY96_18930, CY96_19905.
  Alternative to steps 4-5: 2-Oxoglutarate <=> Succinyl-CoA. 2 Reduced ferredoxin + Succinyl-CoA + CO2 + 2 H+ <=> 2 Oxidized ferredoxin + 2-Oxoglutarate + CoA (R01197, EC 1.2.7.11, 1.2.7.3). Catalysed by 2-oxoglutarate/2-oxoacid ferredoxin oxidoreductase subunit alpha: CY96_17955; 2-oxoglutarate/2-oxoacid ferredoxin oxidoreductase subunit beta: CY96_17950.
7) Succinyl-CoA <=> Succinate. ATP + Succinate + CoA <=> ADP + Orthophosphate + Succinyl-CoA (R00405, EC 6.2.1.5). Catalysed by succinyl-CoA synthetase alpha subunit: CY96_18250; succinyl-CoA synthetase beta subunit: sucC (CY96_18255). Alternatively: Succinyl-CoA + Acetate <=> Acetyl-CoA + Succinate (R10343, EC 2.8.3.18). Catalysed by succinyl-CoA:acetate CoA-transferase: CY96_08440.
8) Succinate <=> Fumarate. Quinone + Succinate <=> Hydroquinone + Fumarate (R02164, EC 1.3.5.1). Catalysed by succinate dehydrogenase flavoprotein subunit: sdhA (CY96_21720); succinate dehydrogenase iron-sulfur subunit: sdhB (CY96_21715); succinate dehydrogenase cytochrome b subunit: CY96_21725.
9) Fumarate <=> (S)-Malate. (S)-Malate <=> Fumarate + H2O (R01082, EC 4.2.1.2). Catalysed by fumarate hydratase, class I: CY96_01490; fumarate hydratase, class II: CY96_07730.
10) (S)-Malate <=> Oxaloacetate. (S)-Malate + NAD+ <=> Oxaloacetate + NADH + H+ (R00342, EC 1.1.1.37). Catalysed by malate dehydrogenase: CY96_22115. Alternatively: (S)-Malate + Quinone <=> Oxaloacetate + Hydroquinone (R00361, EC 1.1.5.4). Catalysed by malate dehydrogenase (quinone): CY96_13640.

Tetrahydrofolate biosynthesis, GTP => THF (module M00126, complete in this genome):
1) GTP <=> Formamidopyrimidine nucleoside triphosphate. GTP + H2O <=> Formamidopyrimidine nucleoside triphosphate (R00428, EC 3.5.4.16). Catalysed by GTP cyclohydrolase IA: CY96_06725.
2) Formamidopyrimidine nucleoside triphosphate <=> 2,5-Diaminopyrimidine nucleoside triphosphate. Formamidopyrimidine nucleoside triphosphate + H2O <=> 2,5-Diaminopyrimidine nucleoside triphosphate + Formate (R05046, EC 3.5.4.16). Catalysed by GTP cyclohydrolase IA: CY96_06725.
3) 2,5-Diaminopyrimidine nucleoside triphosphate <=> 2,5-Diamino-6-(5'-triphosphoryl-3',4'-trihydroxy-2'-oxopentyl)-amino-4-oxopyrimidine (R05048, EC 3.5.4.16). Catalysed by GTP cyclohydrolase IA: CY96_06725.
4) 2,5-Diamino-6-(5'-triphosphoryl-3',4'-trihydroxy-2'-oxopentyl)-amino-4-oxopyrimidine <=> 7,8-Dihydroneopterin 3'-triphosphate. 7,8-Dihydroneopterin 3'-triphosphate + H2O <=> 2,5-Diamino-6-(5'-triphosphoryl-3',4'-trihydroxy-2'-oxopentyl)-amino-4-oxopyrimidine (R04639, EC 3.5.4.16). Catalysed by GTP cyclohydrolase IA: CY96_06725.
5) 7,8-Dihydroneopterin 3'-triphosphate <=> Dihydroneopterin phosphate. Reaction R04638. No gene is listed for this step.
6) Dihydroneopterin phosphate <=> 7,8-Dihydroneopterin. Reaction R04621. No gene is listed for this step.
  Alternative to steps 5-6: 7,8-Dihydroneopterin 3'-triphosphate <=> 7,8-Dihydroneopterin. 7,8-Dihydroneopterin 3'-triphosphate + 3 H2O <=> 7,8-Dihydroneopterin + 3 Orthophosphate (R04620, EC 3.1.3.1). Catalysed by alkaline phosphatase: CY96_13765, CY96_20910.
7) 7,8-Dihydroneopterin <=> 6-(Hydroxymethyl)-7,8-dihydropterin. 7,8-Dihydroneopterin <=> Glycolaldehyde + 6-(Hydroxymethyl)-7,8-dihydropterin (R03504, EC 4.1.2.25). Catalysed by 7,8-dihydroneopterin aldolase/epimerase/oxygenase: CY96_26965.
8) 6-(Hydroxymethyl)-7,8-dihydropterin <=> 6-Hydroxymethyl-7,8-dihydropterin diphosphate. ATP + 6-(Hydroxymethyl)-7,8-dihydropterin <=> AMP + 6-Hydroxymethyl-7,8-dihydropterin diphosphate (R03503, EC 2.7.6.3). Catalysed by 2-amino-4-hydroxy-6-hydroxymethyldihydropteridine diphosphokinase: CY96_26970.
9) From the product of step 7: 6-(Hydroxymethyl)-7,8-dihydropterin <=> Dihydropteroate. 6-(Hydroxymethyl)-7,8-dihydropterin + 4-Aminobenzoate <=> Dihydropteroate + H2O (R03066, EC 2.5.1.15). Catalysed by dihydropteroate synthase: CY96_26960.
10) From the product of step 8: 6-Hydroxymethyl-7,8-dihydropterin diphosphate <=> Dihydropteroate. 6-Hydroxymethyl-7,8-dihydropterin diphosphate + 4-Aminobenzoate <=> Diphosphate + Dihydropteroate (R03067, EC 2.5.1.15). Catalysed by dihydropteroate synthase: CY96_26960.
11) Dihydropteroate <=> Dihydrofolate. ATP + Dihydropteroate + L-Glutamate <=> ADP + Orthophosphate + Dihydrofolate (R02237, EC 6.3.2.12, 6.3.2.17). Catalysed by dihydrofolate synthase / folylpolyglutamate synthase: CY96_21465.
12) Dihydrofolate <=> Tetrahydrofolate. Tetrahydrofolate + NAD+ <=> Dihydrofolate + NADH + H+ (R00936, EC 1.5.1.3). Catalysed by dihydrofolate reductase: CY96_10090. Alternatively: Tetrahydrofolate + NADP+ <=> Dihydrofolate + NADPH + H+ (R00939, EC 1.5.1.3). Catalysed by dihydrofolate reductase: CY96_10090.

Pentose phosphate pathway (Pentose phosphate cycle) (module M00004, complete in this genome):
1) beta-D-Glucose 6-phosphate <=> D-Glucono-1,5-lactone 6-phosphate. beta-D-Glucose 6-phosphate + NADP+ <=> D-Glucono-1,5-lactone 6-phosphate + NADPH + H+ (R02736, EC 1.1.1.363, 1.1.1.49). Catalysed by glucose-6-phosphate 1-dehydrogenase: CY96_15915, CY96_27955. Alternatively: beta-D-Glucose 6-phosphate + NAD+ <=> D-Glucono-1,5-lactone 6-phosphate + NADH + H+ (R10907, EC 1.1.1.363). Catalysed by glucose-6-phosphate 1-dehydrogenase: CY96_15915, CY96_27955.
2) D-Glucono-1,5-lactone 6-phosphate <=> 6-Phospho-D-gluconate. D-Glucono-1,5-lactone 6-phosphate + H2O <=> 6-Phospho-D-gluconate (R02035, EC 3.1.1.31). Catalysed by 6-phosphogluconolactonase: CY96_15885.
3) 6-Phospho-D-gluconate <=> D-Ribulose 5-phosphate. 6-Phospho-D-gluconate + NADP+ <=> D-Ribulose 5-phosphate + CO2 + NADPH + H+ (R01528, EC 1.1.1.44). Catalysed by 6-phosphogluconate dehydrogenase: CY96_10255, CY96_15905. Alternatively: 6-Phospho-D-gluconate + NAD+ <=> D-Ribulose 5-phosphate + CO2 + NADH + H+ (R10221, EC 1.1.1.343). Catalysed by 6-phosphogluconate dehydrogenase: CY96_10255, CY96_15905.
4) D-Ribulose 5-phosphate <=> D-Xylulose 5-phosphate (R01529, EC 5.1.3.1). Catalysed by ribulose-phosphate 3-epimerase: CY96_18380.
5) From the product of step 3: D-Ribulose 5-phosphate <=> D-Ribose 5-phosphate. D-Ribose 5-phosphate <=> D-Ribulose 5-phosphate (R01056, EC 5.3.1.6). Catalysed by ribose 5-phosphate isomerase A: CY96_12725; ribose 5-phosphate isomerase B: CY96_25700.
6) D-Ribose 5-phosphate + D-Xylulose 5-phosphate <=> Sedoheptulose 7-phosphate + D-Glyceraldehyde 3-phosphate. Sedoheptulose 7-phosphate + D-Glyceraldehyde 3-phosphate <=> D-Ribose 5-phosphate + D-Xylulose 5-phosphate (R01641, EC 2.2.1.1). Catalysed by transketolase: CY96_15910, CY96_17390.
7) Sedoheptulose 7-phosphate + D-Glyceraldehyde 3-phosphate <=> D-Erythrose 4-phosphate + D-Fructose 6-phosphate (R08575, EC 2.2.1.2). Catalysed by transaldolase: CY96_02485, CY96_15900.
8) D-Erythrose 4-phosphate + D-Xylulose 5-phosphate <=> D-Fructose 6-phosphate + D-Glyceraldehyde 3-phosphate. D-Fructose 6-phosphate + D-Glyceraldehyde 3-phosphate <=> D-Erythrose 4-phosphate + D-Xylulose 5-phosphate (R01067, EC 2.2.1.1). Catalysed by transketolase: CY96_15910, CY96_17390.
9) D-Fructose 6-phosphate <=> alpha-D-Glucose 6-phosphate. alpha-D-Glucose 6-phosphate <=> D-Fructose 6-phosphate (R13199, EC 5.3.1.9). Catalysed by glucose-6-phosphate isomerase: CY96_23665.
10) alpha-D-Glucose 6-phosphate <=> beta-D-Glucose 6-phosphate (R02739, EC 5.3.1.9). Catalysed by glucose-6-phosphate isomerase: CY96_23665.

Valine/isoleucine biosynthesis, pyruvate => valine / 2-oxobutanoate => isoleucine (module M00019, complete in this genome):
1) Pyruvate <=> (S)-2-Acetolactate. (S)-2-Acetolactate + CO2 <=> 2 Pyruvate (R00226, EC 2.2.1.6). Catalysed by acetolactate synthase I/II/III large subunit: CY96_03605, CY96_06155, CY96_08380; acetolactate synthase I/III small subunit: CY96_06160, CY96_08385.
2) (S)-2-Acetolactate <=> 3-Hydroxy-3-methyl-2-oxobutanoic acid (R05071, EC 1.1.1.86). Catalysed by ketol-acid reductoisomerase: CY96_06165, CY96_08390.
3) 3-Hydroxy-3-methyl-2-oxobutanoic acid => (R)-2,3-Dihydroxy-3-methylbutanoate. (R)-2,3-Dihydroxy-3-methylbutanoate + NADP+ <=> 3-Hydroxy-3-methyl-2-oxobutanoic acid + NADPH + H+ (R04440, EC 1.1.1.86). Catalysed by ketol-acid reductoisomerase: CY96_06165, CY96_08390.
  Alternative to steps 2-3: (S)-2-Acetolactate => (R)-2,3-Dihydroxy-3-methylbutanoate. (R)-2,3-Dihydroxy-3-methylbutanoate + NADP+ <=> (S)-2-Acetolactate + NADPH + H+ (R04439, EC 1.1.1.86). Catalysed by ketol-acid reductoisomerase: CY96_06165, CY96_08390.
4) (R)-2,3-Dihydroxy-3-methylbutanoate <=> 3-Methyl-2-oxobutanoic acid. (R)-2,3-Dihydroxy-3-methylbutanoate <=> 3-Methyl-2-oxobutanoic acid + H2O (R04441, EC 4.2.1.9). Catalysed by dihydroxy-acid dehydratase: CY96_08395.
5) 3-Methyl-2-oxobutanoic acid <=> L-Valine. L-Valine + 2-Oxoglutarate <=> 3-Methyl-2-oxobutanoic acid + L-Glutamate (R01214, EC 2.6.1.42). Catalysed by branched-chain amino acid aminotransferase: CY96_06150, CY96_08375.
6) New starting compound: 2-Oxobutanoate <=> (S)-2-Aceto-2-hydroxybutanoate. Pyruvate + 2-Oxobutanoate <=> (S)-2-Aceto-2-hydroxybutanoate + CO2 (R08648, EC 2.2.1.6). Catalysed by acetolactate synthase I/II/III large subunit: CY96_03605, CY96_06155, CY96_08380; acetolactate synthase I/III small subunit: CY96_06160, CY96_08385.
7) (S)-2-Aceto-2-hydroxybutanoate <=> (R)-3-Hydroxy-3-methyl-2-oxopentanoate (R05069, EC 1.1.1.86). Catalysed by ketol-acid reductoisomerase: CY96_06165, CY96_08390.
8) (R)-3-Hydroxy-3-methyl-2-oxopentanoate => (R)-2,3-Dihydroxy-3-methylpentanoate. (R)-2,3-Dihydroxy-3-methylpentanoate + NADP+ <=> (R)-3-Hydroxy-3-methyl-2-oxopentanoate + NADPH + H+ (R05068, EC 1.1.1.86). Catalysed by ketol-acid reductoisomerase: CY96_06165, CY96_08390.
9) (R)-2,3-Dihydroxy-3-methylpentanoate <=> (S)-3-Methyl-2-oxopentanoic acid. (R)-2,3-Dihydroxy-3-methylpentanoate <=> (S)-3-Methyl-2-oxopentanoic acid + H2O (R05070, EC 4.2.1.9). Catalysed by dihydroxy-acid dehydratase: CY96_08395.
10) (S)-3-Methyl-2-oxopentanoic acid <=> L-Isoleucine. L-Isoleucine + 2-Oxoglutarate <=> (S)-3-Methyl-2-oxopentanoic acid + L-Glutamate (R02199, EC 2.6.1.42). Catalysed by branched-chain amino acid aminotransferase: CY96_06150, CY96_08375.

De novo purine biosynthesis, PRPP + glutamine => IMP (module M00048, complete in this genome):
1) 5-Phospho-alpha-D-ribose 1-diphosphate + L-Glutamine <=> 5-Phosphoribosylamine. 5-Phosphoribosylamine + Diphosphate + L-Glutamate <=> L-Glutamine + 5-Phospho-alpha-D-ribose 1-diphosphate + H2O (R01072, EC 2.4.2.14). Catalysed by amidophosphoribosyltransferase: CY96_00815.
2) 5-Phosphoribosylamine <=> 5'-Phosphoribosylglycinamide. ATP + 5-Phosphoribosylamine + Glycine <=> ADP + Orthophosphate + 5'-Phosphoribosylglycinamide (R04144, EC 6.3.4.13). Catalysed by phosphoribosylamine---glycine ligase: CY96_00835.
3) 5'-Phosphoribosylglycinamide <=> 5'-Phosphoribosyl-N-formylglycinamide. 10-Formyltetrahydrofolate + 5'-Phosphoribosylglycinamide <=> Tetrahydrofolate + 5'-Phosphoribosyl-N-formylglycinamide (R04325, EC 2.1.2.2). Catalysed by phosphoribosylglycinamide formyltransferase 1: CY96_00825.
4) 5'-Phosphoribosyl-N-formylglycinamide <=> 2-(Formamido)-N1-(5'-phosphoribosyl)acetamidine. ATP + 5'-Phosphoribosyl-N-formylglycinamide + L-Glutamine + H2O <=> ADP + Orthophosphate + 2-(Formamido)-N1-(5'-phosphoribosyl)acetamidine + L-Glutamate (R04463, EC 6.3.5.3). Catalysed by phosphoribosylformylglycinamidine synthase subunit PurS: CY96_00800; phosphoribosylformylglycinamidine synthase subunit PurQ / glutaminase: CY96_00805; phosphoribosylformylglycinamidine synthase subunit PurL: CY96_00810.
5) 2-(Formamido)-N1-(5'-phosphoribosyl)acetamidine <=> Aminoimidazole ribotide. ATP + 2-(Formamido)-N1-(5'-phosphoribosyl)acetamidine <=> ADP + Orthophosphate + Aminoimidazole ribotide (R04208, EC 6.3.3.1). Catalysed by phosphoribosylformylglycinamidine cyclo-ligase: CY96_00820.
6) Aminoimidazole ribotide <=> 5-Carboxyamino-1-(5-phospho-D-ribosyl)imidazole. ATP + Aminoimidazole ribotide + HCO3- <=> ADP + Orthophosphate + 5-Carboxyamino-1-(5-phospho-D-ribosyl)imidazole (R07404, EC 6.3.4.18). Catalysed by 5-(carboxyamino)imidazole ribonucleotide synthase: CY96_00785.
7) 5-Carboxyamino-1-(5-phospho-D-ribosyl)imidazole <=> 1-(5-Phospho-D-ribosyl)-5-amino-4-imidazolecarboxylate (R07405, EC 5.4.99.18). Catalysed by 5-(carboxyamino)imidazole ribonucleotide mutase: CY96_00780.
8) 1-(5-Phospho-D-ribosyl)-5-amino-4-imidazolecarboxylate <=> 1-(5'-Phosphoribosyl)-5-amino-4-(N-succinocarboxamide)-imidazole. ATP + 1-(5-Phospho-D-ribosyl)-5-amino-4-imidazolecarboxylate + L-Aspartate <=> ADP + Orthophosphate + 1-(5'-Phosphoribosyl)-5-amino-4-(N-succinocarboxamide)-imidazole (R04591, EC 6.3.2.6). Catalysed by phosphoribosylaminoimidazole-succinocarboxamide synthase: CY96_00795.
9) 1-(5'-Phosphoribosyl)-5-amino-4-(N-succinocarboxamide)-imidazole <=> 1-(5'-Phosphoribosyl)-5-amino-4-imidazolecarboxamide. 1-(5'-Phosphoribosyl)-5-amino-4-(N-succinocarboxamide)-imidazole <=> Fumarate + 1-(5'-Phosphoribosyl)-5-amino-4-imidazolecarboxamide (R04559, EC 4.3.2.2). Catalysed by adenylosuccinate lyase: CY96_00790.
10) 1-(5'-Phosphoribosyl)-5-amino-4-imidazolecarboxamide <=> 1-(5'-Phosphoribosyl)-5-formamido-4-imidazolecarboxamide. 10-Formyltetrahydrofolate + 1-(5'-Phosphoribosyl)-5-amino-4-imidazolecarboxamide <=> Tetrahydrofolate + 1-(5'-Phosphoribosyl)-5-formamido-4-imidazolecarboxamide (R04560, EC 2.1.2.3). Catalysed by phosphoribosylaminoimidazolecarboxamide formyltransferase / IMP cyclohydrolase: purH (CY96_00830).
11) 1-(5'-Phosphoribosyl)-5-formamido-4-imidazolecarboxamide <=> IMP. IMP + H2O <=> 1-(5'-Phosphoribosyl)-5-formamido-4-imidazolecarboxamide (R01127, EC 3.5.4.10). Catalysed by phosphoribosylaminoimidazolecarboxamide formyltransferase / IMP cyclohydrolase: purH.

Methionine salvage pathway (module M00034, complete in this genome):
1) L-Methionine <=> S-Adenosyl-L-methionine. Orthophosphate + Diphosphate + S-Adenosyl-L-methionine <=> ATP + L-Methionine + H2O (R00177, EC 2.5.1.6). Catalysed by S-adenosylmethionine synthetase: CY96_22995.
2) S-Adenosyl-L-methionine <=> S-Adenosylmethioninamine. S-Adenosyl-L-methionine + H+ <=> S-Adenosylmethioninamine + CO2 (R00178, EC 4.1.1.50). Catalysed by S-adenosylmethionine decarboxylase: CY96_22060.
3) S-Adenosylmethioninamine <=> 5'-Methylthioadenosine. S-Adenosylmethioninamine + Putrescine <=> 5'-Methylthioadenosine + Spermidine (R01920, EC 2.5.1.16). Catalysed by spermidine synthase: CY96_25975.
4) 5'-Methylthioadenosine <=> 5-Methylthio-D-ribose. 5'-Methylthioadenosine + H2O <=> Adenine + 5-Methylthio-D-ribose (R01401, EC 3.2.2.9). Catalysed by adenosylhomocysteine nucleosidase: CY96_11570, CY96_21045.
5) 5-Methylthio-D-ribose <=> S-Methyl-5-thio-D-ribose 1-phosphate. ATP + 5-Methylthio-D-ribose <=> ADP + S-Methyl-5-thio-D-ribose 1-phosphate (R04143, EC 2.7.1.100). Catalysed by 5-methylthioribose kinase: CY96_01060, mtnK (CY96_19255).
  Alternative to steps 4-5: 5'-Methylthioadenosine <=> S-Methyl-5-thio-D-ribose 1-phosphate. 5'-Methylthioadenosine + Orthophosphate <=> Adenine + S-Methyl-5-thio-D-ribose 1-phosphate (R01402, EC 2.4.2.28). Catalysed by purine-nucleoside/S-methyl-5'-thioadenosine phosphorylase / adenosine deaminase: CY96_18580.
6) S-Methyl-5-thio-D-ribose 1-phosphate <=> S-Methyl-5-thio-D-ribulose 1-phosphate (R04420, EC 5.3.1.23). Catalysed by methylthioribose-1-phosphate isomerase: CY96_01065, mtnA (CY96_19250).
7) S-Methyl-5-thio-D-ribulose 1-phosphate <=> 2,3-Diketo-5-methylthiopentyl-1-phosphate. S-Methyl-5-thio-D-ribulose 1-phosphate <=> 2,3-Diketo-5-methylthiopentyl-1-phosphate + H2O (R07392, EC 4.2.1.109). Catalysed by methylthioribulose-1-phosphate dehydratase: CY96_05825, mtnB (CY96_19280).
8) 2,3-Diketo-5-methylthiopentyl-1-phosphate <=> 2-Hydroxy-3-keto-5-methylthiopentenyl-1-phosphate (R07393, EC 5.3.2.5). Catalysed by 2,3-diketo-5-methylthiopentyl-1-phosphate enolase: mtnW (CY96_19270).
9) 2-Hydroxy-3-keto-5-methylthiopentenyl-1-phosphate <=> 1,2-Dihydroxy-5-(methylthio)pent-1-en-3-one. 2-Hydroxy-3-keto-5-methylthiopentenyl-1-phosphate + H2O <=> 1,2-Dihydroxy-5-(methylthio)pent-1-en-3-one + Orthophosphate (R07394, EC 3.1.3.87). Catalysed by 2-hydroxy-3-keto-5-methylthiopentenyl-1-phosphate phosphatase: mtnX (CY96_19275).
10) 1,2-Dihydroxy-5-(methylthio)pent-1-en-3-one <=> 4-Methylthio-2-oxobutanoic acid. 1,2-Dihydroxy-5-(methylthio)pent-1-en-3-one + Oxygen <=> 4-Methylthio-2-oxobutanoic acid + Formate (R07364, EC 1.13.11.54). Catalysed by 1,2-dihydroxy-3-keto-5-methylthiopentene dioxygenase: CY96_19285.
11) 4-Methylthio-2-oxobutanoic acid => L-Methionine. L-Glutamine + 4-Methylthio-2-oxobutanoic acid <=> 2-Oxoglutaramate + L-Methionine (R12507, EC 2.6.1.117). Catalysed by L-glutamine---4-(methylsulfanyl)-2-oxobutanoate aminotransferase: CY96_19265.

Glycolysis (Embden-Meyerhof pathway), glucose => pyruvate (module M00001, complete in this genome):
1) alpha-D-Glucose <=> alpha-D-Glucose 6-phosphate. ATP + alpha-D-Glucose <=> ADP + alpha-D-Glucose 6-phosphate (R01786, EC 2.7.1.2). Catalysed by glucokinase: CY96_20495.
2) alpha-D-Glucose 6-phosphate <=> D-Fructose 6-phosphate. Reaction R13199 (CY96_23665), as in step 9 of module M00004.
3) D-Fructose 6-phosphate <=> D-Fructose 1,6-bisphosphate. ATP + D-Fructose 6-phosphate <=> ADP + D-Fructose 1,6-bisphosphate (R00756, EC 2.7.1.11). Catalysed by 6-phosphofructokinase 1: CY96_22150.
4) D-Fructose 1,6-bisphosphate <=> Glycerone phosphate + D-Glyceraldehyde 3-phosphate (R01068, EC 4.1.2.13). Catalysed by fructose-bisphosphate aldolase, class II: CY96_25805.
5) Glycerone phosphate <=> D-Glyceraldehyde 3-phosphate. D-Glyceraldehyde 3-phosphate <=> Glycerone phosphate (R01015, EC 5.3.1.1). Catalysed by triosephosphate isomerase (TIM): tpiA (CY96_24680).
